AGORA2 Gemella haemolysans ATCC 10379: Galactose metabolism
Organism: Gemella haemolysans ATCC 10379
5 reactions and 3 genes.
Reactions are grouped by the subsystem they have in other AGORA2 strains.

reaction | equation | compartment | EC | gene rule | PMID
2-dehydro-3-deoxy-6-phosphogalactonate aldolase | 2-Dehydro-3-deoxy-D-galactonate 6-phosphate <=> Glyceraldehyde 3-phosphate + Pyruvate | cytoplasm | 4.1.2.21 | g.2189.peg.275 | -
Galactokinase | ATP + D-Galactose => ADP + D-galactopyranose 1-phosphate + H+ | cytoplasm | 2.7.1.6 | - | -
UDPglucose-Hexose-1-Phosphate Uridylyltransferase | D-galactopyranose 1-phosphate + UDPglucose <=> D-Glucose 1-phosphate + UDP-D-galactose(2-) | cytoplasm | 2.7.7.12 | - | -
UTP-Glucose-1-Phosphate Uridylyltransferase | D-Glucose 1-phosphate + H+ + UTP <=> Diphosphate + UDPglucose | cytoplasm | 2.7.7.9 | g.2189.peg.1551 | -
UDPglucose 4-Epimerase | UDPglucose <=> UDP-D-galactose(2-) | cytoplasm | 5.1.3.2 | g.2189.peg.1124 | -